A KEGG organism pathway
Organism: Mycobacterium avium subsp. paratuberculosis E1 (Prokaryotes > Bacteria > Actinomycetota > Mycobacterium)
Projected from a reference pathway through KEGG orthologs, so not all of it need apply to this organism.

Genes:
  RC58_06810: 16S ribosomal RNA [K01977]
  RC58_06815: 23S ribosomal RNA [K01980]
  RC58_06820: 5S ribosomal RNA [K01985]
  rpsA (RC58_12540): 30S ribosomal protein S1 [K02945]
  RC58_04170: 30S ribosomal protein S2 [K02967]
  RC58_21645: 30S ribosomal protein S4 [K02986]
  RC58_21405: 30S ribosomal protein S5 [K02988]
  RC58_18900: 30S ribosomal protein S6 [K02990]
  RC58_21190: 30S ribosomal protein S7 [K02992]
  RC58_21390: 30S ribosomal protein S8 [K02994]
  RC58_21715: 30S ribosomal protein S9 [K02996]
  RC58_21285: 30S ribosomal protein S10 [K02946]
  RC58_21640: 30S ribosomal protein S11 [K02948]
  RC58_21185: 30S ribosomal protein S12 [K02950]
  RC58_21635: 30S ribosomal protein S13 [K02952]
  RC58_19250: 30S ribosomal protein S14 [K02954]
  rpsN (RC58_21385): 30S ribosomal protein S14 [K02954]
  RC58_04495: 30S ribosomal protein S15 [K02956]
  RC58_04050: 30S ribosomal protein S16 [K02959]
  RC58_21335: 30S ribosomal protein S17 [K02961]
  RC58_18890: 30S ribosomal protein S18 [K02963]
  RC58_19245: 30S ribosomal protein S18 [K02963]
  RC58_21310: 30S ribosomal protein S19 [K02965]
  RC58_07975: 30S ribosomal protein S20 [K02968]
  RC58_21050: 50S ribosomal protein L1 [K02863]
  RC58_21305: 50S ribosomal protein L2 [K02886]
  RC58_21290: 50S ribosomal protein L3 [K02906]
  RC58_21295: 50S ribosomal protein L4 [K02926]
  RC58_21380: 50S ribosomal protein L5 [K02931]
  RC58_21395: 50S ribosomal protein L6 [K02933]
  RC58_18885: 50S ribosomal protein L9 [K02939]
  RC58_21110: 50S ribosomal protein L10 [K02864]
  RC58_21045: 50S ribosomal protein L11 [K02867]
  RC58_21115: 50S ribosomal protein L7 [K02935]
  RC58_21710: 50S ribosomal protein L13 [K02871]
  RC58_21370: 50S ribosomal protein L14 [K02874]
  RC58_21415: 50S ribosomal protein L15 [K02876]
  RC58_21325: 50S ribosomal protein L16 [K02878]
  RC58_21655: 50S ribosomal protein L17 [K02879]
  RC58_21400: 50S ribosomal protein L18 [K02881]
  rplS (RC58_04075): 50S ribosomal protein L19 [K02884]
  RC58_12390: 50S ribosomal protein L20 [K02887]
  RC58_07765: 50S ribosomal protein L21 [K02888]
  RC58_21315: 50S ribosomal protein L22 [K02890]
  RC58_21300: 50S ribosomal protein L23 [K02892]
  RC58_21375: 50S ribosomal protein L24 [K02895]
  RC58_14290: 50S ribosomal protein L25 [K02897]
  RC58_07770: 50S ribosomal protein L27 [K02899]
  RC58_03875: 50S ribosomal protein L28 [K02902]
  RC58_21330: 50S ribosomal protein L29 [K02904]
  RC58_21410: 50S ribosomal protein L30 [K02907]
  RC58_06725: 50S ribosomal protein L31 [K02909]
  RC58_19265: 50S ribosomal protein L31 [K02909]
  RC58_14620: 50S ribosomal protein L32 [K02911]
  RC58_19255: 50S ribosomal protein L33 [K02913]
  RC58_21010: 50S ribosomal protein L33 [K02913]
  RC58_12395: 50S ribosomal protein L35 [K02916]

This pathway is Ribosome - Mycobacterium avium subsp. paratuberculosis E1.
KEGG pathway mavi03010
Class: Genetic Information Processing > Translation
